KBase model GCF_000011305.1: Glyoxylate and dicarboxylate metabolism
Organism: Corynebacterium efficiens YS-314
7 reactions and 9 genes.
The model file names no subsystems; reactions are grouped by the subsystem or pathway that their identifiers have in BiGG, VMH, KEGG or MetaCyc, so a group may be only a fragment of its pathway.

1. isocitrate glyoxylate-lyase (succinate-forming) (rxn00336_c0), EC 4.1.3.1
   Isocitrate ⇌ Succinate + Glyoxalate  (cytosol)
   Genes: CE_RS11080

2. aldehyde dehydrogenase (glyoxylate, NAD) (rxn05734_c0)
   H2O + NAD + Glyoxalate ⇌ NADH + 2 H+ + Oxalate  (cytosol)
   Genes: CE_RS12995

3. hydroxypyruvate aldose-ketose-isomerase (rxn01015_c0), EC 5.3.1.22
   Hydroxypyruvate ⇌ Tartronate semialdehyde  (cytosol)
   Genes: CE_RS11710

4. hydrogen-peroxide:hydrogen-peroxide oxidoreductase (rxn00006_c0), EC 1.11.1.21, 1.11.1.6
   2 H2O2 → 2 H2O + O2  (cytosol)
   Genes: CE_RS00615 and CE_RS01390

5. 10-Formyltetrahydrofolate amidohydrolase (rxn00691_c0), EC 3.5.1.10
   H2O + 10-Formyltetrahydrofolate → Formate + H+ + Tetrahydrofolate  (cytosol)
   Genes: CE_RS02195

6. Formate:NAD+ oxidoreductase (rxn00371_c0), EC 1.17.1.9, 1.2.1.2
   NAD + Formate → NADH + CO2  (cytosol)
   Genes: CE_RS02860 or CE_RS02850

7. 2-Phosphoglycolate phosphohydrolase (rxn00980_c0), EC 3.1.3.18
   H2O + 2-Phosphoglycolate → Phosphate + Glycolate  (cytosol)
   Genes: CE_RS10595

Genes: CE_RS11080, CE_RS11710, CE_RS12995, CE_RS00615, CE_RS01390, CE_RS02195, CE_RS02860, CE_RS02850, CE_RS10595